Pathway: Phosphotransferase system (PTS) - Sphingomonas sp. R1
KEGG pathway sprr02060
Organism: Sphingomonas sp. R1 (Prokaryotes > Bacteria > Alphaproteobacteria > Sphingomonas)
The steps and any description are KEGG's general ones. This genome's genes are matched to them by orthology.
Only part of this genome's gene assignments is listed here.
Class: Environmental Information Processing > Membrane transport

[Interactions and regulation (reference wiring, genes placed by orthology)]
  N-Acetyl-D-glucosamine is linked to nagE (relation type not given).
  nagE is linked to N-Acetyl-D-glucosamine 6-phosphate (relation type not given).

[Genes]
  nagE (OIM94_01095): N-acetylglucosamine PTS system EIICBA or EIICB component [K02804; EC 2.7.1.193]
  ptsP (OIM94_01100): multiphosphoryl transfer protein [K23993; EC 2.7.3.9, 2.7.1.202]
